Phenylalanine, tyrosine and tryptophan biosynthesis in Latilactobacillus curvatus
Subsystem of Latilactobacillus_curvatus_ELA204093_testmultiplegenomes (TheMEMOLab/SalmonMicrobialGenomeAtlas_SMGA), a genome-scale metabolic model of Latilactobacillus curvatus. It holds 5 reactions and 5 genes.
The model file names no subsystems; reactions are grouped by the subsystem or pathway that their identifiers have in BiGG, VMH, KEGG or MetaCyc, so a group may be only a fragment of its pathway.

1. Phosphoenolpyruvate D erythrose 4 phosphate C 1 carboxyvinyltransferase phosphate hydrolysing 2 carboxy 2 oxoethyl forming, EC 2.5.1.54, 4.1.2.15
   H2O + Phosphoenolpyruvate + D-Erythrose 4-phosphate → Phosphate + 2-Dehydro-3-deoxy-D-arabino-heptonate 7-phosphate  (cytosol)
   Genes: Latilactobacillus_curvatus_ELA204093__testmultiplegenomes.RAST.CDS.1386

2. 2 Dehydro 3 deoxy D arabino heptonate 7 phosphate phosphate lyase cyclyzing, EC 4.2.3.4
   2-Dehydro-3-deoxy-D-arabino-heptonate 7-phosphate → Phosphate + 3-Dehydroquinate  (cytosol)
   Genes: Latilactobacillus_curvatus_ELA204093__testmultiplegenomes.RAST.CDS.1385

3. 3 Dehydroquinate hydro lyase, EC 4.2.1.10
   3-Dehydroquinate → H2O + 3-Dehydroshikimate  (cytosol)
   Genes: Latilactobacillus_curvatus_ELA204093__testmultiplegenomes.RAST.CDS.1392

4. Shikimate NADP plus 3 oxidoreductase, EC 1.1.1.25, 1.1.1.282
   Nicotinamide adenine dinucleotide phosphate + Shikimate ⇌ H+ + Nicotinamide adenine dinucleotide phosphate - reduced + 3-Dehydroshikimate  (cytosol)
   Genes: Latilactobacillus_curvatus_ELA204093__testmultiplegenomes.RAST.CDS.1387

5. ATP shikimate 3 phosphotransferase, EC 2.7.1.71
   ATP + Shikimate → ADP + H+ + Shikimate 5-phosphate  (cytosol)
   Genes: Latilactobacillus_curvatus_ELA204093__testmultiplegenomes.RAST.CDS.1384